glycogen biosynthesis II (from UDP-D-Glucose) in Ectocarpus
Subsystem of phaeogem Ectocarpus sp6 SP, a genome-scale metabolic model of Ectocarpus. It holds 3 reactions and 5 genes.

reaction | equation | compartment | EC | gene rule | PMID
GLYCOGENIN-GLUCOSYLTRANSFERASE-RXN | UDP-α-D-glucose + a -> an α-D-glucosyl-[glycogenin] + UDP + H+ | cytosol | - | (Ecto_sp6_S_contig17_4817_1) or (Ecto_sp6_S_contig71_16265_1) or (Ecto_sp6_S_contig9_18304_1) or (Ecto_sp6_S_contig49_13028_1) | -
RXN-7667 | UDP-α-D-glucose + an α-D-glucosyl-[glycogenin] -> (1,4-α-D-glucosyl)n-glucosyl glucogenin + UDP + H+ | cytosol | - | (Ecto_sp6_S_contig49_13028_1) or (Ecto_sp6_S_contig17_4817_1) or (Ecto_sp6_S_contig9_18304_1) or (Ecto_sp6_S_contig71_16265_1) | -
1,4-alpha-glucan branching enzyme | a glucosylated glycogenin -> a glycogen | cytosol | - | Ecto_sp6_S_contig21_6449_1 | -